One subsystem of bin_013 (David-Lee86/min-com-choc), a genome-scale metabolic model of an organism or community that the file does not name: 4 reactions and 5 genes.

reaction | equation | compartment | EC | gene rule | PMID
RXN0-747 | ADP + a reduced NrdH glutaredoxin-like protein → dADP + an oxidized NrdH glutaredoxin-like protein + H2O | cytosol | - | (bin_013_contig69_22383_24479_-) or (bin_013_contig33_3_1037_-) or (bin_013_contig69_21360_22322_-) | -
ATP:nucleoside-diphosphate phosphatransferase | ATP + dADP → ADP + dATP | cytosol | - | bin_013_contig16_44889_45344_- | -
ADP reductase | ADP + a reduced thioredoxin → dADP + an oxidized thioredoxin + H2O | cytosol | - | (bin_013_contig69_22383_24479_-) or (bin_013_contig33_3_1037_-) or (bin_013_contig69_21360_22322_-) | -
RXN0-745 | formate + ATP + H+ → CO2 + dATP + H2O | cytosol | - | bin_013_contig38_7309_9441_- | -

Genes: bin_013_contig16_44889_45344_-, bin_013_contig69_22383_24479_-, bin_013_contig33_3_1037_-, bin_013_contig69_21360_22322_-, bin_013_contig38_7309_9441_-

Subsystem: adenosine deoxyribonucleotides de novo biosynthesis II